4-nitrophenol degradation II in Nostoc punctiforme
Subsystem of Nostoc-punctiforme (paromita98/RECONSTRUCTION-OF-GENOME-SCALE-METABOLIC-MODEL), a genome-scale metabolic model of Nostoc punctiforme. It holds 3 reactions and 3 genes.

1. 3-oxoadipate:NAD+ oxidoreductase, EC 1.3.1.32
   H+ + NADH + Maleylacetate -> NAD + 3-Oxoadipate  (cytosol)
   Genes: NC_010628_1_1438454_1439893 or NC_010628_1_5750483_5749086 or NC_010628_1_6551377_6552798
   KEGG R02988; MetaNetX MNXR107871

2. 3-oxoadipate:NADP+ oxidoreductase, EC 1.3.1.32
   H+ + NADPH + Maleylacetate -> NADP + 3-Oxoadipate  (cytosol)
   Genes: NC_010628_1_1438454_1439893 or NC_010628_1_5750483_5749086 or NC_010628_1_6551377_6552798
   KEGG R02989; MetaNetX MNXR107872

3. maleylacetate reductase, EC 1.3.1.32
   H+ + NADH + 5-Methylmaleylacetate -> NAD + 2-Methyl-3-oxoadipate  (cytosol)
   Genes: NC_010628_1_1438454_1439893 or NC_010628_1_5750483_5749086 or NC_010628_1_6551377_6552798